One subsystem of Path2Models BMID000000142003, a genome-scale metabolic model of Ehrlichia canis (strain Jake): 1 reaction and 1 gene.
The model assigns no subsystems; reactions are grouped by the KEGG pathway of their KEGG reaction, so a group may be only a fragment of its pathway. Arrows are two-way because the pipeline did not curate directions.

1. malonyl-CoA carboxy-lyase (acetyl-CoA-forming), EC 4.1.1.9
   H(+) + malonyl-CoA(5-) ⇌ CO(2) + acetyl-CoA(4-)  (intracellular)
   Genes: Ecaj_0267
   KEGG R00233

Subsystem: beta-Alanine metabolism